AGORA2 Klebsiella pneumoniae VAKPC309: Nucleotide interconversion
Organism: Klebsiella pneumoniae VAKPC309
84 reactions and 71 genes.
Reactions are grouped by the subsystem they have in other AGORA2 strains.

1. 2,3-Cyclic UMP 3-nucleotidohydrolase, EC 3.1.4.16
   2,3-cyclic UMP(1-) + Water -> 3-UMP(2-) + proton  (cytoplasm)
   Genes: WP_002886704.1 or HK50_RS16465
   MetaNetX MNXR34

2. 2,3-Cyclic CMP 3-nucleotidohydrolase, EC 3.1.4.16
   2,3-Cyclic CMP + Water -> 3-cmp + proton  (cytoplasm)
   Genes: HK50_RS16465 or WP_002886704.1
   MetaNetX MNXR35

3. 2,3-Cyclic AMP 3-nucleotidohydrolase, EC 3.1.4.16
   2,3-Cyclic AMP + Water -> 3-AMP(2-) + proton  (cytoplasm)
   Genes: WP_002886704.1 or HK50_RS16465
   MetaNetX MNXR36

4. 2,3-Cyclic GMP 3-nucleotidohydrolase, EC 3.1.4.16
   2,3-Cyclic GMP + Water -> 3-GMP + proton  (cytoplasm)
   Genes: HK50_RS16465 or WP_002886704.1
   MetaNetX MNXR37

5. Adenylate Kinase, EC 2.7.4.3
   AMP + ATP <-> 2 ADP  (cytoplasm)
   Genes: 1284832.3.601_17.peg
   Rhea 12976; KEGG R00127; MetaNetX MNXR95450

6. adenylate kinase (Inorganic triphosphate), EC 2.7.4.3
   AMP + triphosphate(5-) <-> ADP + Diphosphate  (cytoplasm)
   Genes: WP_004151218.1 or WP_002892184.1 or HK50_RS23580
   MetaNetX MNXR480

7. Adentylate Kinase (GTP), EC 2.7.4.10, 2.7.4.4
   AMP + GTP <-> ADP + GDP  (cytoplasm)
   Genes: 1284832.3.601_17.peg
   MetaNetX MNXR95452

8. Adenylate Cyclase, EC 4.6.1.1
   ATP -> 3,5-cyclic AMP(1-) + Diphosphate  (cytoplasm)
   Genes: HK50_RS07810 or HK50_RS01930 or WP_002883383.1 or WP_002883383.1 or HK50_RS01930 or HK50_RS07810
   Rhea 15392; KEGG R00089; MetaNetX MNXR95444

9. 3, 5-Cyclic-Nucleotide Phosphodiesterase, EC 3.1.4.17, 3.1.4.53
   3,5-cyclic AMP(1-) + Water -> AMP + proton  (cytoplasm)
   Genes: HK50_RS20060 or HK50_RS07740
   Rhea 25280; KEGG R00191; MetaNetX MNXR95886

10. ADPribose Diphosphatase, EC 3.6.1.13
   ADPribose + Water -> AMP + 2 proton + alpha-D-Ribose 5-phosphate  (cytoplasm)
   Genes: WP_002922970.1 or HK50_RS07750
   MetaNetX MNXR95480

11. AMP nucleosidase, EC 3.2.2.4
   AMP + Water -> Adenine + alpha-D-Ribose 5-phosphate  (cytoplasm)
   Genes: WP_004148975.1 or HK50_RS04600
   MetaNetX MNXR68363

12. adenine deaminase, EC 3.5.4.2
   Adenine + Water + proton -> Hypoxanthine + Ammonium  (cytoplasm)
   Genes: HK50_RS00560 or WP_002912741.1
   Rhea 23691; KEGG R01244; MetaNetX MNXR95443

13. Purine-Nucleoside Phosphorylase (Adenosine), EC 2.4.2.1
   Adenosine + hydrogenphosphate <-> Adenine + alpha-D-Ribose 1-phosphate  (cytoplasm)
   Genes: HK50_RS19770 or WP_002887789.1
   Rhea 27645; KEGG R01561; MetaNetX MNXR103343

14. Purine-Nucleoside Phosphorylase (Xanthosine), EC 2.4.2.-, 2.4.2.1
   hydrogenphosphate + xanthosine <-> alpha-D-Ribose 1-phosphate + Xanthine  (cytoplasm)
   Genes: HK50_RS19770 or WP_002887789.1
   Rhea 27641; KEGG R02297; MetaNetX MNXR103349

15. Ap4A hydrolase, EC 3.6.1.41
   P(1),P(4)-bis(5-adenosyl) tetraphosphate(4-) + Water -> 2 ADP + 2 proton  (cytoplasm)
   Genes: HK50_RS25720
   MetaNetX MNXR734

16. 3, 5-Bisphosphate Nucleotidase, EC 3.1.3.7, 3.1.3.97
   Water + adenosine 3,5-bismonophosphate(4-) -> AMP + hydrogenphosphate  (cytoplasm)
   Genes: HK50_RS16470
   Rhea 10043; KEGG R00188; MetaNetX MNXR96321

17. 3,5-Cyclic-nucleotide 5-nucleotidohydrolase
   3,5-Cyclic nucleotide + Water <-> Nucleoside 5-phosphate  (cytoplasm)
   Genes: HK50_RS20060 or HK50_RS07740

18. ATPcytidine 5-Phosphotransferase, EC 2.7.1.213, 2.7.1.48
   ATP + Cytidine -> ADP + CMP + proton  (cytoplasm)
   Genes: HK50_RS00740 or WP_002912442.1 or HK50_RS25930 or WP_004197968.1
   Rhea 24677; KEGG R00513; MetaNetX MNXR97041

19. cytidine kinase (GTP), EC 2.7.1.213, 2.7.1.48
   Cytidine + GTP -> CMP + GDP + proton  (cytoplasm)
   Genes: HK50_RS00740 or WP_002912442.1 or WP_004197968.1 or HK50_RS25930
   Rhea 28165; KEGG R00517; MetaNetX MNXR97042

20. Cytidylate Kinase (CMP), EC 2.7.4.14, 2.7.4.25
   ATP + CMP <-> ADP + CDP  (cytoplasm)
   Genes: HK50_RS07480 or WP_002898160.1
   Rhea 11603; KEGG R00512; MetaNetX MNXR97047

21. adenylate kinase (CTP)
   AMP + CTP <-> ADP + CDP  (cytoplasm)
   Genes: 1284832.3.601_17.peg

22. Nucleoside-Diphosphate Kinase (ATP:CDP), EC 2.7.4.6
   ATP + CDP <-> ADP + CTP  (cytoplasm)
   Genes: HK50_RS11950 or WP_004144312.1
   Rhea 25240; KEGG R00570; MetaNetX MNXR101936

23. dCTP deaminase, EC 3.5.4.13
   CTP + Water + proton -> Ammonium + UTP  (cytoplasm)
   Genes: HK50_RS00745
   MetaNetX MNXR82167

24. CTP Synthase (NH3), EC 6.3.4.2
   ATP + Ammonium + UTP -> ADP + CTP + 2 proton + hydrogenphosphate  (cytoplasm)
   Genes: HK50_RS16740 or HK50_RS19035 or WP_004144895.1 or HK50_RS21475
   Rhea 16600; KEGG R00571; MetaNetX MNXR96944

25. ribonucleoside-triphosphate reductase (CTP), EC 1.17.4.2
   CTP + Reduced thioredoxin -> dCTP + Water + Oxidized thioredoxin  (cytoplasm)
   Genes: HK50_RS09880
   KEGG R02022; MetaNetX MNXR104076

26. adenylate kinase (dCTP)
   AMP + dCTP <-> ADP + dCDP  (cytoplasm)
   Genes: 1284832.3.601_17.peg

27. Cytidylate Kinase (dCMP), EC 2.7.4.13, 2.7.4.14, 2.7.4.25
   ATP + dCMP <-> ADP + dCDP  (cytoplasm)
   Genes: WP_002898160.1 or HK50_RS07480
   Rhea 25097; KEGG R01665; MetaNetX MNXR97053

28. Nucleoside-Diphosphate Kinase (ATP:dCDP), EC 2.7.4.6
   ATP + dCDP <-> ADP + dCTP  (cytoplasm)
   Genes: HK50_RS11950 or WP_004144312.1
   Rhea 27681; KEGG R02326; MetaNetX MNXR101939

29. dCTP deaminase, EC 3.5.4.13
   dCTP + Water + proton -> dUTP + Ammonium  (cytoplasm)
   Genes: HK50_RS00745
   Rhea 22683; KEGG R02325; MetaNetX MNXR97201

30. adenylate kinase (dUTP)
   AMP + dUTP <-> ADP + dUDP  (cytoplasm)
   Genes: 1284832.3.601_17.peg

31. Nucleoside-Diphosphate Kinase (ATP:dUDP), EC 2.7.4.6
   ATP + dUDP <-> ADP + dUTP  (cytoplasm)
   Genes: HK50_RS11950 or WP_004144312.1
   Rhea 28585; KEGG R02331; MetaNetX MNXR101938

32. ATP:dUMP Phosphotransferase, EC 3.2.1.18
   ATP + dUMP <-> ADP + dUDP  (cytoplasm)
   Genes: HK50_RS01085 or HK50_RS03400 or WP_002922664.1
   MetaNetX MNXR70065

33. UTPcytidine 5-phosphotransferase, EC 2.7.1.48
   Cytidine + UTP -> CMP + proton + UDP  (cytoplasm)
   Genes: HK50_RS00740 or WP_002912442.1 or WP_004197968.1 or HK50_RS25930
   MetaNetX MNXR73672

34. Nucleoside-Diphosphate Kinase (ATP:UDP), EC 2.7.4.6
   ATP + UDP <-> ADP + UTP  (cytoplasm)
   Genes: 1284832.3.2916_16.peg
   Rhea 25101; KEGG R00156; MetaNetX MNXR101935

35. ribonucleoside-triphosphate reductase (UTP), EC 1.17.4.2
   Reduced thioredoxin + UTP -> dUTP + Water + Oxidized thioredoxin  (cytoplasm)
   Genes: HK50_RS09880
   KEGG R02023; MetaNetX MNXR104079

36. Uridine triphosphate:AMP phosphotransferase, EC 2.7.4.10
   AMP + UTP <-> ADP + UDP  (cytoplasm)
   Genes: 1284832.3.601_17.peg
   MetaNetX MNXR73615

37. Ribonucleoside-Diphosphate Reductase (CDP), EC 1.17.4.1
   CDP + Reduced thioredoxin -> dCDP + Water + Oxidized thioredoxin  (cytoplasm)
   Genes: HK50_RS00125 or (HK50_RS14900 and HK50_RS14905 and HK50_RS14910) or HK50_RS00130
   KEGG R02024; MetaNetX MNXR104064

38. Deoxyguanylate Kinase (dGMP:ATP), EC 2.7.4.12, 2.7.4.13, 2.7.4.8
   ATP + dGMP <-> ADP + dGDP  (cytoplasm)
   Genes: HK50_RS01085 or WP_002922664.1 or HK50_RS03400 or HK50_RS01085 or WP_002922664.1 or HK50_RS03400
   Rhea 12700; KEGG R02090; MetaNetX MNXR97320

39. adenylate kinase (dGTP)
   AMP + dGTP <-> ADP + dGDP  (cytoplasm)
   Genes: 1284832.3.601_17.peg

40. Nucleoside-Diphosphate Kinase (ATP:dGDP), EC 2.7.4.6
   ATP + dGDP <-> ADP + dGTP  (cytoplasm)
   Genes: HK50_RS11950 or WP_004144312.1
   Rhea 27693; KEGG R01857; MetaNetX MNXR96118

41. Deoxyuridine Kinase (ATP:Deoxyuridine), EC 2.7.1.145, 2.7.1.21
   ATP + Deoxyuridine -> ADP + dUMP + proton  (cytoplasm)
   Genes: WP_002910100.1 or HK50_RS11000 or WP_002915158.1
   Rhea 28209; KEGG R02099; MetaNetX MNXR97817

42. Thymidylate Synthase, EC 2.1.1.45
   dUMP + 5,10-Methylenetetrahydrofolate -> 7,8-Dihydrofolate + dTMP  (cytoplasm)
   Genes: 1284832.3.4048_20.peg
   KEGG R02101; MetaNetX MNXR104889

43. DTMP Kinase, EC 2.7.4.12, 2.7.4.13, 2.7.4.9
   ATP + dTMP -> ADP + dTDP  (cytoplasm)
   Genes: WP_002900674.1 or HK50_RS18660
   Rhea 13520; KEGG R02094; MetaNetX MNXR97804

44. adenylate kinase (dTTP)
   AMP + dTTP <-> ADP + dTDP  (cytoplasm)
   Genes: 1284832.3.601_17.peg

45. Nucleoside-Diphosphate Kinase (ATP:dTDP), EC 2.7.4.6
   ATP + dTDP <-> ADP + dTTP  (cytoplasm)
   Genes: HK50_RS11950 or WP_004144312.1
   Rhea 27685; KEGG R02093; MetaNetX MNXR101937

46. Deoxyuridine Phosphorylase, EC 2.4.2.1, 2.4.2.2, 2.4.2.3, 2.4.2.4
   Deoxyuridine + hydrogenphosphate <-> 2-Deoxy-D-ribose 1-phosphate + uracil  (cytoplasm)
   Genes: HK50_RS19770 or WP_002887789.1
   Rhea 22827; KEGG R02484; MetaNetX MNXR97818

47. guanosine-5-triphosphate,3-diphosphate diphosphatase, EC 3.6.1.40
   Guanosine 3-diphosphate 5-triphosphate + Water -> proton + hydrogenphosphate + Guanosine 3,5-bis(diphosphate)  (cytoplasm)
   Genes: WP_002883220.1 or HK50_RS24550
   MetaNetX MNXR69191

48. guanosine-3,5-bis(diphosphate) 3-diphosphatase, EC 3.1.7.2
   Water + Guanosine 3,5-bis(diphosphate) -> GDP + Diphosphate  (cytoplasm)
   Genes: HK50_RS16730 or HK50_RS01075
   MetaNetX MNXR69771

49. Inosine hydrolase, EC 3.2.2.8
   Water + Inosine -> Hypoxanthine + D-ribose  (cytoplasm)
   Genes: HK50_RS23070 or HK50_RS25835
   MetaNetX MNXR69281

50. Nucleoside-Diphosphate Kinase (ATP:GDP), EC 2.7.4.6
   ATP + GDP <-> ADP + GTP  (cytoplasm)
   Genes: HK50_RS11950 or WP_004144312.1
   Rhea 27689; KEGG R00330; MetaNetX MNXR96119

51. Nucleoside-Diphosphate Kinase (ATP:DIDP), EC 2.7.4.6
   ATP + dIDP <-> ADP + dITP(4-)  (cytoplasm)
   Genes: WP_004144312.1
   Rhea 30942; KEGG R03530; MetaNetX MNXR101934

52. ATP:nucleoside-phosphate phosphotransferase
   ATP + Nucleoside phosphate <-> ADP + Nucleoside diphosphate  (cytoplasm)
   Genes: WP_002922664.1 or HK50_RS03400 or HK50_RS01085

53. 5-Nucleotidase (dAMP), EC 3.1.3.5, 3.1.3.89
   dAMP(2-) + Water -> 2-deoxyadenosine + hydrogenphosphate  (cytoplasm)
   Genes: HK50_RS23545 or HK50_RS11380
   Rhea 29374; KEGG R02088; MetaNetX MNXR102036

54. Deoxyadenosine Deaminase, EC 3.5.4.4
   2-deoxyadenosine + Water + proton -> Deoxyinosine + Ammonium  (cytoplasm)
   Genes: WP_004151209.1 or HK50_RS22830
   Rhea 28193; KEGG R02556; MetaNetX MNXR97076

55. 5-Nucleotidase (AMP), EC 3.1.3.5
   AMP + Water -> Adenosine + hydrogenphosphate  (cytoplasm)
   Genes: HK50_RS23545 or HK50_RS11380
   Rhea 29378; KEGG R00183; MetaNetX MNXR102037

56. Adenosine Kinase, EC 2.7.1.20, 2.7.1.74
   Adenosine + ATP -> ADP + AMP + proton  (cytoplasm)
   Genes: WP_002888649.1 or HK50_RS25410
   Rhea 20827; KEGG R00185; MetaNetX MNXR95456

57. 5-Nucleotidase (dGMP), EC 3.1.3.5, 3.1.3.89
   dGMP + Water -> Deoxyguanosine + hydrogenphosphate  (cytoplasm)
   Genes: HK50_RS23545 or HK50_RS11380
   Rhea 29382; KEGG R01968; MetaNetX MNXR102038

58. 3, 5-Cyclic-Nucleotide Phosphodiesterase, EC 3.1.4.17, 3.1.4.35
   3,5-cyclic GMP(1-) + Water -> GMP + proton  (cytoplasm)
   Genes: HK50_RS20060 or HK50_RS07740
   Rhea 16960; KEGG R01234; MetaNetX MNXR100078

59. Guanylate Kinase (GMP:ATP), EC 2.7.4.8
   ATP + GMP <-> ADP + GDP  (cytoplasm)
   Genes: HK50_RS01085 or HK50_RS03400 or WP_002922664.1 or WP_002922664.1 or HK50_RS03400 or HK50_RS01085
   Rhea 20783; KEGG R00332; MetaNetX MNXR100144

60. guanylate kinase (GMPdATP), EC 2.7.4.8
   dATP + GMP <-> dADP + GDP  (cytoplasm)
   Genes: HK50_RS01085 or HK50_RS03400 or WP_002922664.1
   MetaNetX MNXR69139

61. adenylate kinase (dATP)
   AMP + dATP <-> ADP + dADP  (cytoplasm)
   Genes: 1284832.3.601_17.peg

62. Nucleoside-Diphosphate Kinase (ATP:dADP), EC 2.7.4.6
   ATP + dADP <-> ADP + dATP  (cytoplasm)
   Genes: HK50_RS11950 or WP_004144312.1
   Rhea 27677; KEGG R01137; MetaNetX MNXR101940

63. ATP:AMP Phosphotransferase Ec:2.7.4.11
   ATP + dAMP(2-) <-> ADP + dADP  (cytoplasm)
   Genes: WP_004151218.1 or WP_002892184.1 or HK50_RS23580
   MetaNetX MNXR68634

64. GMP Reductase, EC 1.7.1.7
   GMP + 2 proton + Nicotinamide adenine dinucleotide phosphate - reduced -> IMP + Nicotinamide adenine dinucleotide phosphate + Ammonium  (cytoplasm)
   Genes: 1284832.3.230.peg
   Rhea 17188; KEGG R01134; MetaNetX MNXR100382

65. Adenylosuccinate Synthase, EC 6.3.4.4
   L-aspartate + GTP + IMP -> N6-(1,2-Dicarboxyethyl)-AMP + GDP + 2 proton + hydrogenphosphate  (cytoplasm)
   Genes: 1284832.3.2048.peg
   Rhea 15756; KEGG R01135; MetaNetX MNXR95495

66. IMP Dehydrogenase, EC 1.1.1.205
   Water + IMP + Nicotinamide adenine dinucleotide -> proton + Nicotinamide adenine dinucleotide - reduced + Xanthosine 5-phosphate  (cytoplasm)
   Genes: 1284832.3.2903_19.peg
   Rhea 11711; KEGG R01130; MetaNetX MNXR100830

67. GMP Synthase, EC 6.3.5.2
   ATP + L-glutamine + Water + Xanthosine 5-phosphate -> AMP + L-glutamate + GMP + 2 proton + Diphosphate  (cytoplasm)
   Genes: 1284832.3.2904_17.peg
   Rhea 11683; KEGG R01231; MetaNetX MNXR100384

68. 5-Nucleotidase (GMP), EC 3.1.3.5
   GMP + Water -> Guanosine + hydrogenphosphate  (cytoplasm)
   Genes: HK50_RS23545 or HK50_RS11380
   Rhea 27717; KEGG R01227; MetaNetX MNXR100381

69. Guanosine ribohydrolase, EC 3.2.2.1
   Guanosine + Water -> Guanine + D-ribose  (cytoplasm)
   Genes: HK50_RS23070 or HK50_RS25835
   MetaNetX MNXR69180

70. guanosine kinase, EC 2.7.1.73
   ATP + Guanosine -> ADP + GMP + proton  (cytoplasm)
   Genes: HK50_RS23570
   MetaNetX MNXR2817

71. Guanosine Aminohydrolase, EC 3.5.4.15
   Guanosine + Water + proton <-> Ammonium + xanthosine  (cytoplasm)
   Genes: HK50_RS05310
   KEGG R02145; MetaNetX MNXR105466

72. Xanthosine hydrolase, EC 3.2.2.8
   Water + xanthosine -> D-ribose + Xanthine  (cytoplasm)
   Genes: HK50_RS23070 or HK50_RS25835
   MetaNetX MNXR70077

73. 5-Nucleotidase (XMP), EC 3.1.3.5
   Water + Xanthosine 5-phosphate -> hydrogenphosphate + xanthosine  (cytoplasm)
   Genes: HK50_RS23545 or HK50_RS11380
   Rhea 28533; KEGG R02719; MetaNetX MNXR102029

74. Ribonucleoside-Diphosphate Reductase (ADP), EC 1.17.4.1
   ADP + Reduced thioredoxin -> dADP + Water + Oxidized thioredoxin  (cytoplasm)
   Genes: HK50_RS00125 or (HK50_RS14900 and HK50_RS14905 and HK50_RS14910) or HK50_RS00130
   KEGG R02017; MetaNetX MNXR104060

75. Ribonucleoside-Diphosphate Reductase (GDP), EC 1.17.4.1
   GDP + Reduced thioredoxin -> dGDP + Water + Oxidized thioredoxin  (cytoplasm)
   Genes: HK50_RS00125 or (HK50_RS14900 and HK50_RS14905 and HK50_RS14910) or HK50_RS00130
   KEGG R02019; MetaNetX MNXR104062

76. Ribonucleoside-Diphosphate Reductase (UDP), EC 1.17.4.1
   Reduced thioredoxin + UDP -> dUDP + Water + Oxidized thioredoxin  (cytoplasm)
   Genes: HK50_RS00125 or (HK50_RS14910 and HK50_RS14905 and HK50_RS14900) or HK50_RS00130
   KEGG R02018; MetaNetX MNXR104066

77. ribonucleoside-triphosphate reductase (ATP), EC 1.17.4.2
   ATP + Reduced thioredoxin -> dATP + Water + Oxidized thioredoxin  (cytoplasm)
   Genes: HK50_RS09880
   KEGG R02014; MetaNetX MNXR104070

78. ribonucleoside-triphosphate reductase (GTP), EC 1.17.4.2
   GTP + Reduced thioredoxin -> dGTP + Water + Oxidized thioredoxin  (cytoplasm)
   Genes: HK50_RS09880
   KEGG R02020; MetaNetX MNXR104073

79. Sulfate Adenylyltransferase, EC 2.7.7.4
   ATP + proton + sulfate -> 5-adenylyl sulfate(2-) + Diphosphate  (cytoplasm)
   Genes: 1284832.3.1954_9.peg or 1284832.3.1955_10.peg
   KEGG R00529; MetaNetX MNXR104240

80. Adenylyl-Sulfate Kinase, EC 2.7.1.25
   5-adenylyl sulfate(2-) + ATP -> ADP + proton + Phosphoadenosine phosphosulfate  (cytoplasm)
   Genes: 1284832.3.1953.peg
   Rhea 24155; KEGG R00509; MetaNetX MNXR95159

81. Thymidine Kinase (ATP:Thymidine), EC 2.7.1.145, 2.7.1.21
   ATP + Thymidine -> ADP + dTMP + proton  (cytoplasm)
   Genes: HK50_RS11000 or WP_002910100.1 or WP_002915158.1
   KEGG R01567; MetaNetX MNXR104885

82. UMP Kinase, EC 2.7.4.14, 2.7.4.22, 2.7.4.4
   ATP + UMP <-> ADP + UDP  (cytoplasm)
   Genes: HK50_RS23580 or WP_002892184.1 or WP_004151218.1 or HK50_RS03400 or WP_002922664.1 or HK50_RS01085
   KEGG R00158; MetaNetX MNXR105118

83. ITPcytidine 5-phosphotransferase, EC 2.7.4.14
   Cytidine + ITP(3-) -> CMP + proton + IDP(3-)  (cytoplasm)
   Genes: WP_002898160.1 or HK50_RS07480 or WP_004197968.1 or HK50_RS25930
   MetaNetX MNXR73711

84. Nucleoside-Diphosphate Kinase (ATP:IDP), EC 2.7.4.6
   ATP + IDP(3-) <-> ADP + ITP(3-)  (cytoplasm)
   Genes: HK50_RS11950 or WP_004144312.1
   Rhea 30350; KEGG R00722; MetaNetX MNXR101941

Genes: WP_002886704.1, HK50_RS16465, HK50_RS00560, WP_002912741.1, 1284832.3.601_17.peg, WP_004151218.1, WP_002892184.1, HK50_RS23580, HK50_RS07810, HK50_RS01930, WP_002883383.1, WP_002888649.1, HK50_RS25410, WP_002922970.1, HK50_RS07750, 1284832.3.1953.peg, 1284832.3.2048.peg, WP_004148975.1, HK50_RS04600, HK50_RS25720, HK50_RS16470, HK50_RS20060, HK50_RS07740, HK50_RS16740, HK50_RS19035, WP_004144895.1, HK50_RS21475, HK50_RS00740, WP_002912442.1, HK50_RS25930, WP_004197968.1, WP_002898160.1, HK50_RS07480, WP_004151209.1, HK50_RS22830, HK50_RS00745, HK50_RS01085, WP_002922664.1, HK50_RS03400, WP_002900674.1, HK50_RS18660, WP_002910100.1, HK50_RS11000, WP_002915158.1, HK50_RS19770, WP_002887789.1, 1284832.3.230.peg, 1284832.3.2904_17.peg, HK50_RS23070, HK50_RS25835, HK50_RS23570, WP_002883220.1, HK50_RS24550, 1284832.3.2903_19.peg, HK50_RS11950, WP_004144312.1, 1284832.3.2916_16.peg, HK50_RS23545, HK50_RS11380, HK50_RS16730, HK50_RS01075, HK50_RS00125, HK50_RS14900, HK50_RS14905, HK50_RS14910, HK50_RS00130, HK50_RS09880, 1284832.3.1954_9.peg, 1284832.3.1955_10.peg, 1284832.3.4048_20.peg, HK50_RS05310